One subsystem of TRUNC_050 (petemeng/metagenomics-best-practices), a genome-scale metabolic model of an organism or community that the file does not name: 17 reactions and 3 genes.

reaction | equation | compartment | EC | gene rule | PMID
ATP:2'-deoxy-5-hydroxymethylcytidine-5'-diphosphate phosphotransferase | ATP + 2'-Deoxy-5-hydroxymethylcytidine-5'-diphosphate <-> ADP + 2'-Deoxy-5-hydroxymethylcytidine-5'-triphosphate | cytosol | 2.7.4.6 | TRUNC_050__k141_26498_10 | -
ATP:UDP phosphotransferase | ATP + UDP <-> ADP + UTP | cytosol | 2.7.4.6 | TRUNC_050__k141_26498_10 | -
UTP:ammonia ligase(ADP-forming) | NH3 + ATP + UTP -> 2 H+ + ADP + Phosphate + CTP | cytosol | 6.3.4.2 | TRUNC_050__k141_16170_8 | -
ATP:CDP phosphotransferase | ATP + CDP <-> ADP + CTP | cytosol | 2.7.4.6 | TRUNC_050__k141_26498_10 | -
UTP:L-glutamine amido-ligase (ADP-forming) | H2O + ATP + UTP + L-Glutamine -> 2 H+ + ADP + Phosphate + L-Glutamate + CTP | cytosol | 6.3.4.2 | TRUNC_050__k141_16170_8 | -
ATP:UMP phosphotransferase | H+ + ATP + UMP <-> ADP + UDP | cytosol | 2.7.4.22, 2.7.4.14 | TRUNC_050__k141_38121_25 | -
ATP:GDP phosphotransferase | ATP + GDP <-> ADP + GTP | cytosol | 2.7.4.6 | TRUNC_050__k141_26498_10 | -
ATP:nucleoside-diphosphate phosphotransferase | ATP + NDP <-> ADP + NTP | cytosol | 2.7.4.6 | TRUNC_050__k141_26498_10 | -
ATP:CMP phosphotransferase | H+ + ATP + CMP -> ADP + CDP | cytosol | 2.7.4.22, 2.7.4.14 | TRUNC_050__k141_38121_25 | -
ATP:IDP phosphotransferase | ATP + IDP <-> ADP + ITP | cytosol | 2.7.4.6 | TRUNC_050__k141_26498_10 | -
ATP:dADP phosphotransferase | ATP + dADP <-> ADP + dATP | cytosol | 2.7.4.6 | TRUNC_050__k141_26498_10 | -
ATP:dCMP phosphotransferase | H+ + ATP + dCMP <-> ADP + dCDP | cytosol | 2.7.4.22, 2.7.4.14 | TRUNC_050__k141_38121_25 | -
ATP:dCDP phosphotransferase | ATP + dCDP <-> ADP + dCTP | cytosol | 2.7.4.6 | TRUNC_050__k141_26498_10 | -
ATP:dGDP phosphotransferase | ATP + dGDP <-> ADP + dGTP | cytosol | 2.7.4.6 | TRUNC_050__k141_26498_10 | -
ATP:dTDP phosphotransferase | ATP + dTDP <-> ADP + TTP | cytosol | 2.7.4.6 | TRUNC_050__k141_26498_10 | -
ATP:dUDP phosphotransferase | ATP + dUDP <-> ADP + dUTP | cytosol | 2.7.4.6 | TRUNC_050__k141_26498_10 | -
ATP:dIDP phosphotransferase | ATP + dIDP <-> ADP + dITP | cytosol | 2.7.4.6 | TRUNC_050__k141_26498_10 | -

Subsystem: UTP and CTP de novo biosynthesis